Methylglyoxal Degradation IV (SMP0531052)

Organism: Pseudomonas putida GB-1
Category: Metabolite Pathway / Metabolic
Propagated by homology from SMP0002090

Description:
Methylglyoxal, also known as pyruvaldehyde, is a cytotoxic compound derived from pyruvic acid. In E. coli, there are at least eight pathways that are responsible for the detoxification of methylglyoxal. The first reaction in this pathway is the reduction of pyruvaldehyde to (S)-lactaldehyde, along with the cofactor NADH, catalyzed by 2,5-diketo-D-gluconic acid reductase subunits A and B. Following this, (S)-lactaldehyde is dehydrogenated into L-lactic acid by the lactaldehyde dehydrogenase enzyme, also using NAD as a cofactor. Finally, L-lactic acid is converted to pyruvic acid by L-lactate dehydrogenase in a reaction involving the reduction of an electron acceptor. Pyruvic acid is then used in glycolysis and pyruvate dehydrogenase pathways.